Metabolic pathways - Leclercia sp. W6 (part 1 of 10)
KEGG pathway ley01100
Organism: Leclercia sp. W6 (Prokaryotes > Bacteria > Enterobacteria > Leclercia)
Projected from a reference pathway through KEGG orthologs, so not all of it need apply to this organism.
Class: Pathway map

## Fatty acid biosynthesis, elongation (module M00083, complete in this genome)
(1) Acetyl-[acyl-carrier protein] + Malonyl-[acyl-carrier protein] <=> Acetoacetyl-[acp]. Acetyl-[acyl-carrier protein] + Malonyl-[acyl-carrier protein] <=> Acetoacetyl-[acp] + CO2 + Acyl-carrier protein (R04355, EC 2.3.1.179, 2.3.1.41). Catalysed by 3-oxoacyl-[acyl-carrier-protein] synthase I: DVA43_01520; 3-oxoacyl-[acyl-carrier-protein] synthase II: DVA43_09070, DVA43_19240.
(2) Acetoacetyl-[acp] <=> (3R)-3-Hydroxybutanoyl-[acyl-carrier protein]. (3R)-3-Hydroxybutanoyl-[acyl-carrier protein] + NADP+ <=> Acetoacetyl-[acp] + NADPH + H+ (R04533, EC 1.1.1.100). Catalysed by 3-oxoacyl-[acyl-carrier protein] reductase: DVA43_00930, DVA43_04250, DVA43_09080, DVA43_19255.
(3) (3R)-3-Hydroxybutanoyl-[acyl-carrier protein] <=> But-2-enoyl-[acyl-carrier protein]. (3R)-3-Hydroxybutanoyl-[acyl-carrier protein] <=> But-2-enoyl-[acyl-carrier protein] + H2O (R04428, EC 4.2.1.59). Catalysed by 3-hydroxyacyl-[acyl-carrier protein] dehydratase / trans-2-decenoyl-[acyl-carrier protein] isomerase: DVA43_09870; 3-hydroxyacyl-[acyl-carrier-protein] dehydratase: DVA43_13595.
(4) But-2-enoyl-[acyl-carrier protein] <=> Butyryl-[acp]. Butyryl-[acp] + NAD+ <=> But-2-enoyl-[acyl-carrier protein] + NADH + H+ (R04429, EC 1.3.1.9). Catalysed by enoyl-[acyl-carrier protein] reductase I: fabI (DVA43_04875). Alternatively: Butyryl-[acp] + NADP+ <=> But-2-enoyl-[acyl-carrier protein] + NADPH + H+ (R04430, EC 1.3.1.10). Catalysed by enoyl-[acyl-carrier protein] reductase I: fabI.
(5) Butyryl-[acp] + Malonyl-[acyl-carrier protein] <=> 3-Oxohexanoyl-[acp]. Butyryl-[acp] + Malonyl-[acyl-carrier protein] <=> 3-Oxohexanoyl-[acp] + CO2 + Acyl-carrier protein (R04952, EC 2.3.1.179, 2.3.1.41). Catalysed by 3-oxoacyl-[acyl-carrier-protein] synthase I: DVA43_01520; 3-oxoacyl-[acyl-carrier-protein] synthase II: DVA43_09070, DVA43_19240.
(6) 3-Oxohexanoyl-[acp] <=> (3R)-3-Hydroxyhexanoyl-[acyl-carrier protein]. (3R)-3-Hydroxyhexanoyl-[acyl-carrier protein] + NADP+ <=> 3-Oxohexanoyl-[acp] + NADPH + H+ (R04953, EC 1.1.1.100). Catalysed by 3-oxoacyl-[acyl-carrier protein] reductase: DVA43_00930, DVA43_04250, DVA43_09080, DVA43_19255.
(7) (3R)-3-Hydroxyhexanoyl-[acyl-carrier protein] <=> trans-Hex-2-enoyl-[acp]. (3R)-3-Hydroxyhexanoyl-[acyl-carrier protein] <=> trans-Hex-2-enoyl-[acp] + H2O (R04954, EC 4.2.1.59). Catalysed by 3-hydroxyacyl-[acyl-carrier protein] dehydratase / trans-2-decenoyl-[acyl-carrier protein] isomerase: DVA43_09870; 3-hydroxyacyl-[acyl-carrier-protein] dehydratase: DVA43_13595.
(8) trans-Hex-2-enoyl-[acp] <=> Hexanoyl-[acp]. Hexanoyl-[acp] + NAD+ <=> trans-Hex-2-enoyl-[acp] + NADH + H+ (R04955, EC 1.3.1.9). Catalysed by enoyl-[acyl-carrier protein] reductase I: fabI. Alternatively: Hexanoyl-[acp] + NADP+ <=> trans-Hex-2-enoyl-[acp] + NADPH + H+ (R04956, EC 1.3.1.10). Catalysed by enoyl-[acyl-carrier protein] reductase I: fabI.
(9) Hexanoyl-[acp] + Malonyl-[acyl-carrier protein] <=> 3-Oxooctanoyl-[acp]. Hexanoyl-[acp] + Malonyl-[acyl-carrier protein] <=> 3-Oxooctanoyl-[acp] + CO2 + Acyl-carrier protein (R04957, EC 2.3.1.179, 2.3.1.41). Catalysed by 3-oxoacyl-[acyl-carrier-protein] synthase I: DVA43_01520; 3-oxoacyl-[acyl-carrier-protein] synthase II: DVA43_09070, DVA43_19240.
(10) 3-Oxooctanoyl-[acp] <=> (3R)-3-Hydroxyoctanoyl-[acyl-carrier protein]. (3R)-3-Hydroxyoctanoyl-[acyl-carrier protein] + NADP+ <=> 3-Oxooctanoyl-[acp] + NADPH + H+ (R04536, EC 1.1.1.100). Catalysed by 3-oxoacyl-[acyl-carrier protein] reductase: DVA43_00930, DVA43_04250, DVA43_09080, DVA43_19255.
(11) (3R)-3-Hydroxyoctanoyl-[acyl-carrier protein] <=> trans-Oct-2-enoyl-[acp]. (3R)-3-Hydroxyoctanoyl-[acyl-carrier protein] <=> trans-Oct-2-enoyl-[acp] + H2O (R04537, EC 4.2.1.59). Catalysed by 3-hydroxyacyl-[acyl-carrier protein] dehydratase / trans-2-decenoyl-[acyl-carrier protein] isomerase: DVA43_09870; 3-hydroxyacyl-[acyl-carrier-protein] dehydratase: DVA43_13595.
(12) trans-Oct-2-enoyl-[acp] <=> Octanoyl-[acp]. Octanoyl-[acp] + NAD+ <=> trans-Oct-2-enoyl-[acp] + NADH + H+ (R04958, EC 1.3.1.9). Catalysed by enoyl-[acyl-carrier protein] reductase I: fabI. Alternatively: Octanoyl-[acp] + NADP+ <=> trans-Oct-2-enoyl-[acp] + NADPH + H+ (R04959, EC 1.3.1.10). Catalysed by enoyl-[acyl-carrier protein] reductase I: fabI.
(13) Octanoyl-[acp] + Malonyl-[acyl-carrier protein] <=> 3-Oxodecanoyl-[acp]. Octanoyl-[acp] + Malonyl-[acyl-carrier protein] <=> 3-Oxodecanoyl-[acp] + CO2 + Acyl-carrier protein (R04960, EC 2.3.1.179, 2.3.1.41). Catalysed by 3-oxoacyl-[acyl-carrier-protein] synthase I: DVA43_01520; 3-oxoacyl-[acyl-carrier-protein] synthase II: DVA43_09070, DVA43_19240.
(14) 3-Oxodecanoyl-[acp] <=> (3R)-3-Hydroxydecanoyl-[acyl-carrier protein]. (3R)-3-Hydroxydecanoyl-[acyl-carrier protein] + NADP+ <=> 3-Oxodecanoyl-[acp] + NADPH (R04534, EC 1.1.1.100). Catalysed by 3-oxoacyl-[acyl-carrier protein] reductase: DVA43_00930, DVA43_04250, DVA43_09080, DVA43_19255.
(15) (3R)-3-Hydroxydecanoyl-[acyl-carrier protein] <=> trans-Dec-2-enoyl-[acp]. (3R)-3-Hydroxydecanoyl-[acyl-carrier protein] <=> trans-Dec-2-enoyl-[acp] + H2O (R04535, EC 4.2.1.59). Catalysed by 3-hydroxyacyl-[acyl-carrier protein] dehydratase / trans-2-decenoyl-[acyl-carrier protein] isomerase: DVA43_09870; 3-hydroxyacyl-[acyl-carrier-protein] dehydratase: DVA43_13595.
(16) trans-Dec-2-enoyl-[acp] <=> Decanoyl-[acp]. Decanoyl-[acp] + NAD+ <=> trans-Dec-2-enoyl-[acp] + NADH + H+ (R04961, EC 1.3.1.9). Catalysed by enoyl-[acyl-carrier protein] reductase I: fabI. Alternatively: Decanoyl-[acp] + NADP+ <=> trans-Dec-2-enoyl-[acp] + NADPH + H+ (R04962, EC 1.3.1.10). Catalysed by enoyl-[acyl-carrier protein] reductase I: fabI.
(17) Decanoyl-[acp] + Malonyl-[acyl-carrier protein] <=> 3-Oxododecanoyl-[acp]. Decanoyl-[acp] + Malonyl-[acyl-carrier protein] <=> 3-Oxododecanoyl-[acp] + CO2 + Acyl-carrier protein (R04963, EC 2.3.1.179, 2.3.1.41). Catalysed by 3-oxoacyl-[acyl-carrier-protein] synthase I: DVA43_01520; 3-oxoacyl-[acyl-carrier-protein] synthase II: DVA43_09070, DVA43_19240.
(18) 3-Oxododecanoyl-[acp] <=> (3R)-3-Hydroxydodecanoyl-[acyl-carrier protein]. (3R)-3-Hydroxydodecanoyl-[acyl-carrier protein] + NADP+ <=> 3-Oxododecanoyl-[acp] + NADPH + H+ (R04964, EC 1.1.1.100). Catalysed by 3-oxoacyl-[acyl-carrier protein] reductase: DVA43_00930, DVA43_04250, DVA43_09080, DVA43_19255.
(19) (3R)-3-Hydroxydodecanoyl-[acyl-carrier protein] <=> trans-Dodec-2-enoyl-[acp]. (3R)-3-Hydroxydodecanoyl-[acyl-carrier protein] <=> trans-Dodec-2-enoyl-[acp] + H2O (R04965, EC 4.2.1.59). Catalysed by 3-hydroxyacyl-[acyl-carrier protein] dehydratase / trans-2-decenoyl-[acyl-carrier protein] isomerase: DVA43_09870; 3-hydroxyacyl-[acyl-carrier-protein] dehydratase: DVA43_13595.
(20) trans-Dodec-2-enoyl-[acp] <=> Dodecanoyl-[acyl-carrier protein]. Dodecanoyl-[acyl-carrier protein] + NAD+ <=> trans-Dodec-2-enoyl-[acp] + NADH + H+ (R04724, EC 1.3.1.9). Catalysed by enoyl-[acyl-carrier protein] reductase I: fabI. Alternatively: Dodecanoyl-[acyl-carrier protein] + NADP+ <=> trans-Dodec-2-enoyl-[acp] + NADPH + H+ (R04725, EC 1.3.1.10). Catalysed by enoyl-[acyl-carrier protein] reductase I: fabI.
(21) Dodecanoyl-[acyl-carrier protein] + Malonyl-[acyl-carrier protein] <=> 3-Oxotetradecanoyl-[acp]. Dodecanoyl-[acyl-carrier protein] + Malonyl-[acyl-carrier protein] <=> 3-Oxotetradecanoyl-[acp] + CO2 + Acyl-carrier protein (R04726, EC 2.3.1.179, 2.3.1.41). Catalysed by 3-oxoacyl-[acyl-carrier-protein] synthase I: DVA43_01520; 3-oxoacyl-[acyl-carrier-protein] synthase II: DVA43_09070, DVA43_19240.
(22) 3-Oxotetradecanoyl-[acp] <=> (3R)-3-Hydroxytetradecanoyl-[acyl-carrier protein]. (3R)-3-Hydroxytetradecanoyl-[acyl-carrier protein] + NADP+ <=> 3-Oxotetradecanoyl-[acp] + NADPH + H+ (R04566, EC 1.1.1.100). Catalysed by 3-oxoacyl-[acyl-carrier protein] reductase: DVA43_00930, DVA43_04250, DVA43_09080, DVA43_19255.
(23) (3R)-3-Hydroxytetradecanoyl-[acyl-carrier protein] <=> trans-Tetradec-2-enoyl-[acp]. (3R)-3-Hydroxytetradecanoyl-[acyl-carrier protein] <=> trans-Tetradec-2-enoyl-[acp] + H2O (R04568, EC 4.2.1.59). Catalysed by 3-hydroxyacyl-[acyl-carrier protein] dehydratase / trans-2-decenoyl-[acyl-carrier protein] isomerase: DVA43_09870; 3-hydroxyacyl-[acyl-carrier-protein] dehydratase: DVA43_13595.
(24) trans-Tetradec-2-enoyl-[acp] <=> Tetradecanoyl-[acp]. Tetradecanoyl-[acp] + NAD+ <=> trans-Tetradec-2-enoyl-[acp] + NADH + H+ (R04966, EC 1.3.1.9). Catalysed by enoyl-[acyl-carrier protein] reductase I: fabI. Alternatively: Tetradecanoyl-[acp] + NADP+ <=> trans-Tetradec-2-enoyl-[acp] + NADPH + H+ (R04967, EC 1.3.1.10). Catalysed by enoyl-[acyl-carrier protein] reductase I: fabI.
(25) Tetradecanoyl-[acp] + Malonyl-[acyl-carrier protein] <=> 3-Oxohexadecanoyl-[acp]. Tetradecanoyl-[acp] + Malonyl-[acyl-carrier protein] <=> 3-Oxohexadecanoyl-[acp] + CO2 + Acyl-carrier protein (R04968, EC 2.3.1.179, 2.3.1.41). Catalysed by 3-oxoacyl-[acyl-carrier-protein] synthase I: DVA43_01520; 3-oxoacyl-[acyl-carrier-protein] synthase II: DVA43_09070, DVA43_19240.
(26) 3-Oxohexadecanoyl-[acp] <=> (3R)-3-Hydroxypalmitoyl-[acyl-carrier protein]. (3R)-3-Hydroxypalmitoyl-[acyl-carrier protein] + NADP+ <=> 3-Oxohexadecanoyl-[acp] + NADPH + H+ (R04543, EC 1.1.1.100). Catalysed by 3-oxoacyl-[acyl-carrier protein] reductase: DVA43_00930, DVA43_04250, DVA43_09080, DVA43_19255.
(27) (3R)-3-Hydroxypalmitoyl-[acyl-carrier protein] <=> trans-Hexadec-2-enoyl-[acp]. (3R)-3-Hydroxypalmitoyl-[acyl-carrier protein] <=> trans-Hexadec-2-enoyl-[acp] + H2O (R04544, EC 4.2.1.59). Catalysed by 3-hydroxyacyl-[acyl-carrier protein] dehydratase / trans-2-decenoyl-[acyl-carrier protein] isomerase: DVA43_09870; 3-hydroxyacyl-[acyl-carrier-protein] dehydratase: DVA43_13595.
(28) trans-Hexadec-2-enoyl-[acp] <=> Hexadecanoyl-[acp]. Hexadecanoyl-[acp] + NAD+ <=> trans-Hexadec-2-enoyl-[acp] + NADH + H+ (R04969, EC 1.3.1.9). Catalysed by enoyl-[acyl-carrier protein] reductase I: fabI. Alternatively: Hexadecanoyl-[acp] + NADP+ <=> trans-Hexadec-2-enoyl-[acp] + NADPH + H+ (R04970, EC 1.3.1.10). Catalysed by enoyl-[acyl-carrier protein] reductase I: fabI.

## beta-Oxidation (module M00087, complete in this genome)
(1) Palmitoyl-CoA <=> trans-Hexadec-2-enoyl-CoA. Palmitoyl-CoA + FAD <=> trans-Hexadec-2-enoyl-CoA + FADH2 (R01279, EC 1.3.99.-). Catalysed by acyl-CoA dehydrogenase: DVA43_13390.
(2) trans-Hexadec-2-enoyl-CoA <=> (S)-3-Hydroxyhexadecanoyl-CoA. (S)-3-Hydroxyhexadecanoyl-CoA <=> trans-Hexadec-2-enoyl-CoA + H2O (R04738, EC 4.2.1.17). Catalysed by enoyl-CoA hydratase: DVA43_05260; 3-hydroxyacyl-CoA dehydrogenase / enoyl-CoA hydratase / 3-hydroxybutyryl-CoA epimerase: fadJ (DVA43_01470); 3-hydroxyacyl-CoA dehydrogenase / enoyl-CoA hydratase / 3-hydroxybutyryl-CoA epimerase / enoyl-CoA isomerase: fadB (DVA43_19080).
(3) (S)-3-Hydroxyhexadecanoyl-CoA <=> 3-Oxopalmitoyl-CoA. (S)-3-Hydroxyhexadecanoyl-CoA + NAD+ <=> 3-Oxopalmitoyl-CoA + NADH + H+ (R04737, EC 1.1.1.35). Catalysed by 3-hydroxyacyl-CoA dehydrogenase / enoyl-CoA hydratase / 3-hydroxybutyryl-CoA epimerase: fadJ; 3-hydroxyacyl-CoA dehydrogenase / enoyl-CoA hydratase / 3-hydroxybutyryl-CoA epimerase / enoyl-CoA isomerase: fadB.
(4) 3-Oxopalmitoyl-CoA <=> Tetradecanoyl-CoA + Acetyl-CoA. Tetradecanoyl-CoA + Acetyl-CoA <=> CoA + 3-Oxopalmitoyl-CoA (R03991, EC 2.3.1.16). Catalysed by acetyl-CoA acyltransferase: fadI (DVA43_01465), fadA (DVA43_19075).
(5) Tetradecanoyl-CoA <=> trans-Tetradec-2-enoyl-CoA. Tetradecanoyl-CoA + FAD <=> trans-Tetradec-2-enoyl-CoA + FADH2 (R03990, EC 1.3.99.-). Catalysed by acyl-CoA dehydrogenase: DVA43_13390.
(6) trans-Tetradec-2-enoyl-CoA <=> (S)-3-Hydroxytetradecanoyl-CoA. (S)-3-Hydroxytetradecanoyl-CoA <=> trans-Tetradec-2-enoyl-CoA + H2O (R04740, EC 4.2.1.17). Catalysed by enoyl-CoA hydratase: DVA43_05260; 3-hydroxyacyl-CoA dehydrogenase / enoyl-CoA hydratase / 3-hydroxybutyryl-CoA epimerase: fadJ; 3-hydroxyacyl-CoA dehydrogenase / enoyl-CoA hydratase / 3-hydroxybutyryl-CoA epimerase / enoyl-CoA isomerase: fadB.
(7) (S)-3-Hydroxytetradecanoyl-CoA <=> 3-Oxotetradecanoyl-CoA. (S)-3-Hydroxytetradecanoyl-CoA + NAD+ <=> 3-Oxotetradecanoyl-CoA + NADH (R04739, EC 1.1.1.35). Catalysed by 3-hydroxyacyl-CoA dehydrogenase / enoyl-CoA hydratase / 3-hydroxybutyryl-CoA epimerase: fadJ; 3-hydroxyacyl-CoA dehydrogenase / enoyl-CoA hydratase / 3-hydroxybutyryl-CoA epimerase / enoyl-CoA isomerase: fadB.
(8) 3-Oxotetradecanoyl-CoA <=> Lauroyl-CoA + Acetyl-CoA. Lauroyl-CoA + Acetyl-CoA <=> CoA + 3-Oxotetradecanoyl-CoA (R03858, EC 2.3.1.16). Catalysed by acetyl-CoA acyltransferase: fadI, fadA.
(9) Lauroyl-CoA <=> 2-trans-Dodecenoyl-CoA. Lauroyl-CoA + FAD <=> 2-trans-Dodecenoyl-CoA + FADH2 (R03857, EC 1.3.99.-). Catalysed by acyl-CoA dehydrogenase: DVA43_13390.
(10) 2-trans-Dodecenoyl-CoA <=> (S)-3-Hydroxydodecanoyl-CoA. (S)-3-Hydroxydodecanoyl-CoA <=> 2-trans-Dodecenoyl-CoA + H2O (R04170, EC 4.2.1.17). Catalysed by enoyl-CoA hydratase: DVA43_05260; 3-hydroxyacyl-CoA dehydrogenase / enoyl-CoA hydratase / 3-hydroxybutyryl-CoA epimerase: fadJ; 3-hydroxyacyl-CoA dehydrogenase / enoyl-CoA hydratase / 3-hydroxybutyryl-CoA epimerase / enoyl-CoA isomerase: fadB.
(11) (S)-3-Hydroxydodecanoyl-CoA <=> 3-Oxododecanoyl-CoA. (S)-3-Hydroxydodecanoyl-CoA + NAD+ <=> 3-Oxododecanoyl-CoA + NADH + H+ (R04741, EC 1.1.1.35). Catalysed by 3-hydroxyacyl-CoA dehydrogenase / enoyl-CoA hydratase / 3-hydroxybutyryl-CoA epimerase: fadJ; 3-hydroxyacyl-CoA dehydrogenase / enoyl-CoA hydratase / 3-hydroxybutyryl-CoA epimerase / enoyl-CoA isomerase: fadB.
(12) 3-Oxododecanoyl-CoA <=> Decanoyl-CoA + Acetyl-CoA. Decanoyl-CoA + Acetyl-CoA <=> CoA + 3-Oxododecanoyl-CoA (R04742, EC 2.3.1.16). Catalysed by acetyl-CoA acyltransferase: fadI, fadA.
(13) Decanoyl-CoA <=> trans-Dec-2-enoyl-CoA. Decanoyl-CoA + FAD <=> trans-Dec-2-enoyl-CoA + FADH2 (R04754, EC 1.3.99.-). Catalysed by acyl-CoA dehydrogenase: DVA43_13390.
(14) trans-Dec-2-enoyl-CoA <=> (S)-Hydroxydecanoyl-CoA. (S)-Hydroxydecanoyl-CoA <=> trans-Dec-2-enoyl-CoA + H2O (R04744, EC 4.2.1.17). Catalysed by enoyl-CoA hydratase: DVA43_05260; 3-hydroxyacyl-CoA dehydrogenase / enoyl-CoA hydratase / 3-hydroxybutyryl-CoA epimerase: fadJ; 3-hydroxyacyl-CoA dehydrogenase / enoyl-CoA hydratase / 3-hydroxybutyryl-CoA epimerase / enoyl-CoA isomerase: fadB.
(15) (S)-Hydroxydecanoyl-CoA <=> 3-Oxodecanoyl-CoA. Reaction R04743. No gene is listed for this step.
(16) 3-Oxodecanoyl-CoA <=> Octanoyl-CoA + Acetyl-CoA. Octanoyl-CoA + Acetyl-CoA <=> CoA + 3-Oxodecanoyl-CoA (R03778, EC 2.3.1.16). Catalysed by acetyl-CoA acyltransferase: fadI, fadA.
(17) Octanoyl-CoA <=> trans-Oct-2-enoyl-CoA. Octanoyl-CoA + FAD <=> trans-Oct-2-enoyl-CoA + FADH2 (R03777, EC 1.3.99.-). Catalysed by acyl-CoA dehydrogenase: DVA43_13390.
(18) trans-Oct-2-enoyl-CoA <=> (S)-3-Hydroxyoctanoyl-CoA. (S)-3-Hydroxyoctanoyl-CoA <=> trans-Oct-2-enoyl-CoA + H2O (R04746, EC 4.2.1.17). Catalysed by enoyl-CoA hydratase: DVA43_05260; 3-hydroxyacyl-CoA dehydrogenase / enoyl-CoA hydratase / 3-hydroxybutyryl-CoA epimerase: fadJ; 3-hydroxyacyl-CoA dehydrogenase / enoyl-CoA hydratase / 3-hydroxybutyryl-CoA epimerase / enoyl-CoA isomerase: fadB.
(19) (S)-3-Hydroxyoctanoyl-CoA <=> 3-Oxooctanoyl-CoA. (S)-3-Hydroxyoctanoyl-CoA + NAD+ <=> 3-Oxooctanoyl-CoA + NADH + H+ (R04745, EC 1.1.1.35). Catalysed by 3-hydroxyacyl-CoA dehydrogenase / enoyl-CoA hydratase / 3-hydroxybutyryl-CoA epimerase: fadJ; 3-hydroxyacyl-CoA dehydrogenase / enoyl-CoA hydratase / 3-hydroxybutyryl-CoA epimerase / enoyl-CoA isomerase: fadB.
(20) 3-Oxooctanoyl-CoA <=> Hexanoyl-CoA + Acetyl-CoA. Hexanoyl-CoA + Acetyl-CoA <=> CoA + 3-Oxooctanoyl-CoA (R04747, EC 2.3.1.16). Catalysed by acetyl-CoA acyltransferase: fadI, fadA.
(21) Hexanoyl-CoA <=> trans-Hex-2-enoyl-CoA. Hexanoyl-CoA + FAD <=> trans-Hex-2-enoyl-CoA + FADH2 (R04751, EC 1.3.99.-). Catalysed by acyl-CoA dehydrogenase: DVA43_13390.
(22) trans-Hex-2-enoyl-CoA <=> (S)-Hydroxyhexanoyl-CoA. (S)-Hydroxyhexanoyl-CoA <=> trans-Hex-2-enoyl-CoA + H2O (R04749, EC 4.2.1.17). Catalysed by enoyl-CoA hydratase: DVA43_05260; 3-hydroxyacyl-CoA dehydrogenase / enoyl-CoA hydratase / 3-hydroxybutyryl-CoA epimerase: fadJ; 3-hydroxyacyl-CoA dehydrogenase / enoyl-CoA hydratase / 3-hydroxybutyryl-CoA epimerase / enoyl-CoA isomerase: fadB.
(23) (S)-Hydroxyhexanoyl-CoA <=> 3-Oxohexanoyl-CoA. (S)-Hydroxyhexanoyl-CoA + NAD+ <=> 3-Oxohexanoyl-CoA + NADH + H+ (R04748, EC 1.1.1.35). Catalysed by 3-hydroxyacyl-CoA dehydrogenase / enoyl-CoA hydratase / 3-hydroxybutyryl-CoA epimerase: fadJ; 3-hydroxyacyl-CoA dehydrogenase / enoyl-CoA hydratase / 3-hydroxybutyryl-CoA epimerase / enoyl-CoA isomerase: fadB.
(24) 3-Oxohexanoyl-CoA <=> Butanoyl-CoA + Acetyl-CoA. Acetyl-CoA + Butanoyl-CoA <=> CoA + 3-Oxohexanoyl-CoA (R01177, EC 2.3.1.16, 2.3.1.9). Catalysed by acetyl-CoA C-acetyltransferase: DVA43_22890; acetyl-CoA acyltransferase: fadI, fadA.
(25) Butanoyl-CoA <=> Crotonoyl-CoA. Butanoyl-CoA + FAD <=> FADH2 + Crotonoyl-CoA (R01175, EC 1.3.99.-). Catalysed by acyl-CoA dehydrogenase: DVA43_13390.
(26) Crotonoyl-CoA <=> (S)-3-Hydroxybutanoyl-CoA. (S)-3-Hydroxybutanoyl-CoA <=> Crotonoyl-CoA + H2O (R03026, EC 4.2.1.17). Catalysed by enoyl-CoA hydratase: DVA43_05260; 3-hydroxyacyl-CoA dehydrogenase / enoyl-CoA hydratase / 3-hydroxybutyryl-CoA epimerase: fadJ; 3-hydroxyacyl-CoA dehydrogenase / enoyl-CoA hydratase / 3-hydroxybutyryl-CoA epimerase / enoyl-CoA isomerase: fadB.
(27) (S)-3-Hydroxybutanoyl-CoA <=> Acetoacetyl-CoA. (S)-3-Hydroxybutanoyl-CoA + NAD+ <=> Acetoacetyl-CoA + NADH + H+ (R01975, EC 1.1.1.35). Catalysed by 3-hydroxyacyl-CoA dehydrogenase / enoyl-CoA hydratase / 3-hydroxybutyryl-CoA epimerase: fadJ; 3-hydroxyacyl-CoA dehydrogenase / enoyl-CoA hydratase / 3-hydroxybutyryl-CoA epimerase / enoyl-CoA isomerase: fadB.
(28) Acetoacetyl-CoA <=> Acetyl-CoA. 2 Acetyl-CoA <=> CoA + Acetoacetyl-CoA (R00238, EC 2.3.1.16, 2.3.1.9). Catalysed by acetyl-CoA C-acetyltransferase: DVA43_22890; acetyl-CoA acyltransferase: fadI, fadA.

## Citrate cycle (TCA cycle, Krebs cycle) (module M00009, complete in this genome)
(1) Acetyl-CoA + Oxaloacetate <=> Citrate. Citrate + CoA <=> Acetyl-CoA + H2O + Oxaloacetate (R00351, EC 2.3.3.1). Catalysed by citrate synthase: DVA43_11345.
(2) Citrate <=> Isocitrate. Citrate <=> cis-Aconitate + H2O (R01325, EC 4.2.1.3). Catalysed by aconitate hydratase 2 / 2-methylisocitrate dehydratase: acnB (DVA43_13895); aconitate hydratase A / 2-methylisocitrate dehydratase: acnA (DVA43_04800). Then: Isocitrate <=> cis-Aconitate + H2O (R01900, EC 4.2.1.3). Catalysed by aconitate hydratase 2 / 2-methylisocitrate dehydratase: acnB; aconitate hydratase A / 2-methylisocitrate dehydratase: acnA. Alternatively: Citrate <=> Isocitrate (R01324, EC 4.2.1.3). Catalysed by aconitate hydratase 2 / 2-methylisocitrate dehydratase: acnB; aconitate hydratase A / 2-methylisocitrate dehydratase: acnA.
(3) Isocitrate <=> 2-Oxoglutarate. Isocitrate + NADP+ <=> Oxalosuccinate + NADPH + H+ (R01899, EC 1.1.1.42). Catalysed by isocitrate dehydrogenase: DVA43_08585, DVA43_08860. Then: Oxalosuccinate <=> 2-Oxoglutarate + CO2 (R00268, EC 1.1.1.42). Catalysed by isocitrate dehydrogenase: DVA43_08585, DVA43_08860. Alternatively: Isocitrate + NADP+ <=> 2-Oxoglutarate + CO2 + NADPH + H+ (R00267, EC 1.1.1.42). Catalysed by isocitrate dehydrogenase: DVA43_08585, DVA43_08860.
(4) 2-Oxoglutarate + Enzyme N6-(lipoyl)lysine => [Dihydrolipoyllysine-residue succinyltransferase] S-succinyldihydrolipoyllysine. 2-Oxoglutarate + Thiamin diphosphate <=> 3-Carboxy-1-hydroxypropyl-ThPP + CO2 (R00621, EC 1.2.4.2). Catalysed by 2-oxoglutarate dehydrogenase E1 component: sucA (DVA43_11315). Then: 3-Carboxy-1-hydroxypropyl-ThPP + Enzyme N6-(lipoyl)lysine <=> [Dihydrolipoyllysine-residue succinyltransferase] S-succinyldihydrolipoyllysine + Thiamin diphosphate (R03316, EC 1.2.4.2). Catalysed by 2-oxoglutarate dehydrogenase E1 component: sucA. Alternatively: 2-Oxoglutarate + Enzyme N6-(lipoyl)lysine <=> [Dihydrolipoyllysine-residue succinyltransferase] S-succinyldihydrolipoyllysine + CO2 (R01700, EC 1.2.4.2). Catalysed by 2-oxoglutarate dehydrogenase E1 component: sucA.
(5) [Dihydrolipoyllysine-residue succinyltransferase] S-succinyldihydrolipoyllysine => Succinyl-CoA + Enzyme N6-(dihydrolipoyl)lysine. Succinyl-CoA + Enzyme N6-(dihydrolipoyl)lysine <=> CoA + [Dihydrolipoyllysine-residue succinyltransferase] S-succinyldihydrolipoyllysine (R02570, EC 2.3.1.61). Catalysed by 2-oxoglutarate dehydrogenase E2 component (dihydrolipoamide succinyltransferase): DVA43_11310.
(6) Enzyme N6-(dihydrolipoyl)lysine <=> Enzyme N6-(lipoyl)lysine. Enzyme N6-(dihydrolipoyl)lysine + NAD+ <=> Enzyme N6-(lipoyl)lysine + NADH + H+ (R07618, EC 1.8.1.4). Catalysed by dihydrolipoyl dehydrogenase: lpdA (DVA43_13915).
(7) Succinyl-CoA <=> Succinate. ATP + Succinate + CoA <=> ADP + Orthophosphate + Succinyl-CoA (R00405, EC 6.2.1.5). Catalysed by succinyl-CoA synthetase alpha subunit: DVA43_11300; succinyl-CoA synthetase beta subunit: DVA43_11305.
(8) Succinate <=> Fumarate. Quinone + Succinate <=> Hydroquinone + Fumarate (R02164, EC 1.3.5.1). Catalysed by succinate dehydrogenase flavoprotein subunit: DVA43_11325; succinate dehydrogenase iron-sulfur subunit: DVA43_11320; succinate dehydrogenase cytochrome b subunit: DVA43_11335; succinate dehydrogenase membrane anchor subunit: DVA43_11330; succinate dehydrogenase flavoprotein subunit: DVA43_15770; succinate dehydrogenase iron-sulfur subunit: DVA43_15775; succinate dehydrogenase subunit C: DVA43_15780; succinate dehydrogenase subunit D: DVA43_15785.
(9) Fumarate <=> (S)-Malate. (S)-Malate <=> Fumarate + H2O (R01082, EC 4.2.1.2). Catalysed by fumarate hydratase D: DVA43_07975; fumarate hydratase, class I: DVA43_07585; fumarate hydratase, class II: fumC (DVA43_07580).
(10) (S)-Malate <=> Oxaloacetate. (S)-Malate + NAD+ <=> Oxaloacetate + NADH + H+ (R00342, EC 1.1.1.37). Catalysed by malate dehydrogenase: DVA43_20525. Alternatively: (S)-Malate + Quinone <=> Oxaloacetate + Hydroquinone (R00361, EC 1.1.5.4). Catalysed by malate dehydrogenase (quinone): mqo (DVA43_01960).

## Tetrahydrofolate biosynthesis, GTP => THF (module M00126, complete in this genome)
(1) GTP <=> Formamidopyrimidine nucleoside triphosphate. GTP + H2O <=> Formamidopyrimidine nucleoside triphosphate (R00428, EC 3.5.4.16). Catalysed by GTP cyclohydrolase IA: DVA43_02200.
(2) Formamidopyrimidine nucleoside triphosphate <=> 2,5-Diaminopyrimidine nucleoside triphosphate. Formamidopyrimidine nucleoside triphosphate + H2O <=> 2,5-Diaminopyrimidine nucleoside triphosphate + Formate (R05046, EC 3.5.4.16). Catalysed by GTP cyclohydrolase IA: DVA43_02200.
(3) 2,5-Diaminopyrimidine nucleoside triphosphate <=> 2,5-Diamino-6-(5'-triphosphoryl-3',4'-trihydroxy-2'-oxopentyl)-amino-4-oxopyrimidine (R05048, EC 3.5.4.16). Catalysed by GTP cyclohydrolase IA: DVA43_02200.
(4) 2,5-Diamino-6-(5'-triphosphoryl-3',4'-trihydroxy-2'-oxopentyl)-amino-4-oxopyrimidine <=> 7,8-Dihydroneopterin 3'-triphosphate. 7,8-Dihydroneopterin 3'-triphosphate + H2O <=> 2,5-Diamino-6-(5'-triphosphoryl-3',4'-trihydroxy-2'-oxopentyl)-amino-4-oxopyrimidine (R04639, EC 3.5.4.16). Catalysed by GTP cyclohydrolase IA: DVA43_02200.
(5) 7,8-Dihydroneopterin 3'-triphosphate <=> Dihydroneopterin phosphate. 7,8-Dihydroneopterin 3'-triphosphate + H2O <=> Dihydroneopterin phosphate + Diphosphate (R04638, EC 3.6.1.67). Catalysed by dihydroneopterin triphosphate diphosphatase: DVA43_03650.
(6) Dihydroneopterin phosphate <=> 7,8-Dihydroneopterin. Reaction R04621. No gene is listed for this step.
(7) 7,8-Dihydroneopterin <=> 6-(Hydroxymethyl)-7,8-dihydropterin. 7,8-Dihydroneopterin <=> Glycolaldehyde + 6-(Hydroxymethyl)-7,8-dihydropterin (R03504, EC 4.1.2.25). Catalysed by 7,8-dihydroneopterin aldolase/epimerase/oxygenase: DVA43_21960.
(8) 6-(Hydroxymethyl)-7,8-dihydropterin <=> 6-Hydroxymethyl-7,8-dihydropterin diphosphate. ATP + 6-(Hydroxymethyl)-7,8-dihydropterin <=> AMP + 6-Hydroxymethyl-7,8-dihydropterin diphosphate (R03503, EC 2.7.6.3). Catalysed by 2-amino-4-hydroxy-6-hydroxymethyldihydropteridine diphosphokinase: DVA43_13780.
(9) From the product of step 7: 6-(Hydroxymethyl)-7,8-dihydropterin <=> Dihydropteroate. 6-(Hydroxymethyl)-7,8-dihydropterin + 4-Aminobenzoate <=> Dihydropteroate + H2O (R03066, EC 2.5.1.15). Catalysed by dihydropteroate synthase: DVA43_20815.
(10) From the product of step 8: 6-Hydroxymethyl-7,8-dihydropterin diphosphate <=> Dihydropteroate. 6-Hydroxymethyl-7,8-dihydropterin diphosphate + 4-Aminobenzoate <=> Diphosphate + Dihydropteroate (R03067, EC 2.5.1.15). Catalysed by dihydropteroate synthase: DVA43_20815.
(11) Dihydropteroate <=> Dihydrofolate. ATP + Dihydropteroate + L-Glutamate <=> ADP + Orthophosphate + Dihydrofolate (R02237, EC 6.3.2.12, 6.3.2.17). Catalysed by dihydrofolate synthase / folylpolyglutamate synthase: DVA43_01565.
(12) Dihydrofolate <=> Tetrahydrofolate. Tetrahydrofolate + NAD+ <=> Dihydrofolate + NADH + H+ (R00936, EC 1.5.1.3). Catalysed by dihydrofolate reductase: DVA43_14245; dihydromonapterin reductase / dihydrofolate reductase: DVA43_07540. Alternatively: Tetrahydrofolate + NADP+ <=> Dihydrofolate + NADPH + H+ (R00939, EC 1.5.1.3). Catalysed by dihydrofolate reductase: DVA43_14245; dihydromonapterin reductase / dihydrofolate reductase: DVA43_07540.

## De novo purine biosynthesis, PRPP + glutamine => IMP (module M00048, complete in this genome)
(1) 5-Phospho-alpha-D-ribose 1-diphosphate + L-Glutamine <=> 5-Phosphoribosylamine. 5-Phosphoribosylamine + Diphosphate + L-Glutamate <=> L-Glutamine + 5-Phospho-alpha-D-ribose 1-diphosphate + H2O (R01072, EC 2.4.2.14). Catalysed by amidophosphoribosyltransferase: DVA43_01580.
(2) 5-Phosphoribosylamine <=> 5'-Phosphoribosylglycinamide. ATP + 5-Phosphoribosylamine + Glycine <=> ADP + Orthophosphate + 5'-Phosphoribosylglycinamide (R04144, EC 6.3.4.13). Catalysed by phosphoribosylamine---glycine ligase: DVA43_16495.
(3) 5'-Phosphoribosylglycinamide <=> 5'-Phosphoribosyl-N-formylglycinamide. 10-Formyltetrahydrofolate + 5'-Phosphoribosylglycinamide <=> Tetrahydrofolate + 5'-Phosphoribosyl-N-formylglycinamide (R04325, EC 2.1.2.2). Catalysed by phosphoribosylglycinamide formyltransferase 1: DVA43_00965. Alternatively: Formate + ATP + 5'-Phosphoribosylglycinamide <=> ADP + Orthophosphate + 5'-Phosphoribosyl-N-formylglycinamide (R06974, EC 6.3.1.21). Catalysed by phosphoribosylglycinamide formyltransferase 2: DVA43_03725.
(4) 5'-Phosphoribosyl-N-formylglycinamide <=> 2-(Formamido)-N1-(5'-phosphoribosyl)acetamidine. ATP + 5'-Phosphoribosyl-N-formylglycinamide + L-Glutamine + H2O <=> ADP + Orthophosphate + 2-(Formamido)-N1-(5'-phosphoribosyl)acetamidine + L-Glutamate (R04463, EC 6.3.5.3). Catalysed by phosphoribosylformylglycinamidine synthase: DVA43_00385.
(5) 2-(Formamido)-N1-(5'-phosphoribosyl)acetamidine <=> Aminoimidazole ribotide. ATP + 2-(Formamido)-N1-(5'-phosphoribosyl)acetamidine <=> ADP + Orthophosphate + Aminoimidazole ribotide (R04208, EC 6.3.3.1). Catalysed by phosphoribosylformylglycinamidine cyclo-ligase: DVA43_00970.
(6) Aminoimidazole ribotide <=> 5-Carboxyamino-1-(5-phospho-D-ribosyl)imidazole. ATP + Aminoimidazole ribotide + HCO3- <=> ADP + Orthophosphate + 5-Carboxyamino-1-(5-phospho-D-ribosyl)imidazole (R07404, EC 6.3.4.18). Catalysed by 5-(carboxyamino)imidazole ribonucleotide synthase: DVA43_12365.
(7) 5-Carboxyamino-1-(5-phospho-D-ribosyl)imidazole <=> 1-(5-Phospho-D-ribosyl)-5-amino-4-imidazolecarboxylate (R07405, EC 5.4.99.18). Catalysed by 5-(carboxyamino)imidazole ribonucleotide mutase: purE (DVA43_12360).
(8) 1-(5-Phospho-D-ribosyl)-5-amino-4-imidazolecarboxylate <=> 1-(5'-Phosphoribosyl)-5-amino-4-(N-succinocarboxamide)-imidazole. ATP + 1-(5-Phospho-D-ribosyl)-5-amino-4-imidazolecarboxylate + L-Aspartate <=> ADP + Orthophosphate + 1-(5'-Phosphoribosyl)-5-amino-4-(N-succinocarboxamide)-imidazole (R04591, EC 6.3.2.6). Catalysed by phosphoribosylaminoimidazole-succinocarboxamide synthase: DVA43_01030.
